CYP Metabolism in Mus musculus
Subsystem of iMM1415 (pascalaldo/bigg_models_data), a genome-scale metabolic model of Mus musculus. It holds 12 reactions and 10 genes.

reaction | equation | compartment | EC | gene rule | PMID
Fatty acid omega-hydroxylase | NADPH + H+ + Dodecanoate (n-C12:0) + O2 → H2O + Omega hydroxy dodecanoate (n-C12:0) + NADP+ | cytosol | - | Cyp4a10 | -
Fatty acid omega-hydroxylase | NADPH + H+ + Tetradecanoate (n-C14:0) + O2 → H2O + Omega hydroxy tetradecanoate (n-C14:0) + NADP+ | cytosol | - | Cyp4a10 | -
Fatty acid omega-hydroxylase | NADPH + Hexadecanoate (n-C16:0) + O2 + H+ → H2O + NADP+ + Omega hydroxy hexadecanoate (n-C16:0) | cytosol | 1.14.13. | Cyp4a10 | -
Cytochrome P450 2C18 | Antipyrene c + H+ + NADPH + 0.5 O2 → Dmantipyrine c + Methanol + NADP+ | cytosol | - | Cyp2c55 | -
Cytochrome P450 2C19 | NADPH + Omeprazole c + H+ + O2 → H2O + 5homeprazole c + NADP+ | cytosol | - | Cyp2c54 | -
Cytochrome P450 2C8 | NADPH + O2 + H+ + Paclitaxel → H2O + NADP+ + Hydroxylated taxol | cytosol | - | (Cyp2c66) or (Cyp2c66) | -
Cytochrome P450 2D6 | NADPH + Debrisoquine c + O2 + H+ → H2O + 4hdebrisoquine c + NADP+ | cytosol | - | Cyp2d22 | -
Cytochrome P450 2E1 | NADPH + O2 + H+ + 4-Nitrophenol → H2O + 2,4 dihydroxy nitrophenol + NADP+ | cytosol | - | Cyp2e1 | -
Cytochrome P450 2F1 | NADPH + H+ + O2 + Naphthalene → H2O + NADP+ + Naphthalene epoxide | cytosol | - | Cyp2f2 | -
Cytochrome P450 3A4 | NADPH + Nifedipine c + O2 + H+ → H2O + NADP+ + Hnifedipine c | cytosol | - | Cyp3a41b | -
Cytochrome P450 3A5 | NADPH + Aflatoxin c + O2 + H+ → H2O + 8,9 epxoy aflatoxin B1 + NADP+ | cytosol | - | Cyp3a13 | -
Cytochrome p450 4F12/4F2 | NADPH + Ebastine c + O2 + H+ → Hydroxylated ebastine + NADP+ + H2O | endoplasmic reticulum | - | Cyp4f14 | -